A KEGG organism pathway
Organism: Limosilactobacillus oris (Prokaryotes > Bacteria > Bacilli > Limosilactobacillus)
Derived from the reference map by orthology, which does not show that the pathway is active here.

Reaction sequence 1
1. D-Fructose 6-phosphate => D-Glucosamine 6-phosphate. L-Glutamine + D-Fructose 6-phosphate <=> L-Glutamate + D-Glucosamine 6-phosphate (R00768, EC 2.6.1.16). Catalysed by glutamine---fructose-6-phosphate transaminase (isomerizing): AYI71_07260, AYI71_15200.
2. D-Glucosamine 6-phosphate => alpha-D-Glucosamine 1-phosphate. alpha-D-Glucosamine 1-phosphate <=> D-Glucosamine 6-phosphate (R02060, EC 5.4.2.10). Catalysed by phosphoglucosamine mutase: AYI71_07265.
3. alpha-D-Glucosamine 1-phosphate => N-Acetyl-alpha-D-glucosamine 1-phosphate. Acetyl-CoA + alpha-D-Glucosamine 1-phosphate <=> CoA + N-Acetyl-alpha-D-glucosamine 1-phosphate (R05332, EC 2.3.1.157). Catalysed by bifunctional UDP-N-acetylglucosamine pyrophosphorylase / glucosamine-1-phosphate N-acetyltransferase: AYI71_08330.
4. N-Acetyl-alpha-D-glucosamine 1-phosphate => UDP-N-acetyl-alpha-D-glucosamine. UTP + N-Acetyl-alpha-D-glucosamine 1-phosphate <=> Diphosphate + UDP-N-acetyl-alpha-D-glucosamine (R00416, EC 2.7.7.23). Catalysed by bifunctional UDP-N-acetylglucosamine pyrophosphorylase / glucosamine-1-phosphate N-acetyltransferase: AYI71_08330.
5. UDP-N-acetyl-alpha-D-glucosamine => UDP-N-acetyl-3-(1-carboxyvinyl)-D-glucosamine. Phosphoenolpyruvate + UDP-N-acetyl-alpha-D-glucosamine <=> UDP-N-acetyl-3-(1-carboxyvinyl)-D-glucosamine + Orthophosphate (R00660, EC 2.5.1.7). Catalysed by UDP-N-acetylglucosamine 1-carboxyvinyltransferase: AYI71_06945, AYI71_08290, AYI71_15795.
6. UDP-N-acetyl-3-(1-carboxyvinyl)-D-glucosamine => UDP-N-acetylmuramate. UDP-N-acetylmuramate + NAD+ <=> UDP-N-acetyl-3-(1-carboxyvinyl)-D-glucosamine + NADH + H+ (R03191, EC 1.3.1.98). Catalysed by UDP-N-acetylmuramate dehydrogenase: murB (AYI71_07280). Alternatively: UDP-N-acetylmuramate + NADP+ <=> UDP-N-acetyl-3-(1-carboxyvinyl)-D-glucosamine + NADPH + H+ (R03192, EC 1.3.1.98). Catalysed by UDP-N-acetylmuramate dehydrogenase: murB.

Reaction sequence 2
1. D-Glucose 1-phosphate => dTDP-glucose. dTTP + D-Glucose 1-phosphate <=> Diphosphate + dTDP-glucose (R02328, EC 2.7.7.24). Catalysed by glucose-1-phosphate thymidylyltransferase: AYI71_01830.
2. dTDP-glucose => dTDP-4-oxo-6-deoxy-D-glucose. dTDP-glucose <=> dTDP-4-oxo-6-deoxy-D-glucose + H2O (R06513, EC 4.2.1.46). Catalysed by dTDP-glucose 4,6-dehydratase: AYI71_01840, AYI71_11810.
3. dTDP-4-oxo-6-deoxy-D-glucose <=> dTDP-4-dehydro-beta-L-rhamnose (R06514, EC 5.1.3.13). Catalysed by dTDP-4-dehydrorhamnose 3,5-epimerase: AYI71_01835.
4. dTDP-4-dehydro-beta-L-rhamnose => dTDP-L-rhamnose. dTDP-L-rhamnose + NADP+ <=> dTDP-4-dehydro-beta-L-rhamnose + NADPH + H+ (R02777, EC 1.1.1.133). Catalysed by dTDP-4-dehydrorhamnose reductase: AYI71_01845.

Reaction sequence 3
1. alpha-D-Glucose => alpha-D-Glucose 6-phosphate. ATP + alpha-D-Glucose <=> ADP + alpha-D-Glucose 6-phosphate (R01786, EC 2.7.1.2). Catalysed by glucokinase: AYI71_12520.
2. alpha-D-Glucose 6-phosphate => D-Glucose 1-phosphate. D-Glucose 1-phosphate <=> alpha-D-Glucose 6-phosphate (R00959, EC 5.4.2.2). Catalysed by phosphoglucomutase: AYI71_07480.
3. D-Glucose 1-phosphate => UDP-glucose. UTP + D-Glucose 1-phosphate <=> Diphosphate + UDP-glucose (R00289, EC 2.7.7.9). Catalysed by UTP--glucose-1-phosphate uridylyltransferase: AYI71_07535.

Reaction sequence 4
1. alpha-D-Galactose => alpha-D-Galactose 1-phosphate. ATP + alpha-D-Galactose <=> ADP + alpha-D-Galactose 1-phosphate (R01092, EC 2.7.1.6). Catalysed by galactokinase: AYI71_02800, AYI71_09720.
2. alpha-D-Galactose 1-phosphate => UDP-alpha-D-galactose. UDP-glucose + alpha-D-Galactose 1-phosphate <=> D-Glucose 1-phosphate + UDP-alpha-D-galactose (R00955, EC 2.7.7.12). Catalysed by UDPglucose--hexose-1-phosphate uridylyltransferase: AYI71_02805, AYI71_09725.

Reaction sequence 5
1. UDP-glucose <=> UDP-alpha-D-galactose (R00291, EC 5.1.3.2). Catalysed by UDP-glucose 4-epimerase: AYI71_04370, AYI71_07765.
2. UDP-alpha-D-galactose <=> UDP-alpha-D-galactofuranose (R00505, EC 5.4.99.9). Catalysed by UDP-galactopyranose mutase: AYI71_11710.

Further reactions
  D-Fructose 6-phosphate <=> D-Mannose 6-phosphate. D-Mannose 6-phosphate <=> D-Fructose 6-phosphate (R00772, EC 5.3.1.8). Catalysed by mannose-6-phosphate isomerase: AYI71_07220.
  UDP-N-acetyl-alpha-D-glucosamine <=> UDP-N-acetyl-D-mannosamine (R00420, EC 5.1.3.14). Catalysed by UDP-N-acetylglucosamine 2-epimerase (non-hydrolysing): AYI71_02520, AYI71_10355.
  alpha-D-Glucose 6-phosphate <=> D-Fructose 6-phosphate (R13199, EC 5.3.1.9). Catalysed by glucose-6-phosphate isomerase: pgi (AYI71_07130), pgi (AYI71_10205).
  UDP-L-arabinose <=> UDP-L-arabinofuranose (R09009, EC 5.4.99.9). Catalysed by UDP-galactopyranose mutase: AYI71_11710.
  D-Fructose => D-Fructose 6-phosphate. ATP + D-Fructose <=> ADP + D-Fructose 6-phosphate (R00760, EC 2.7.1.4). Catalysed by fructokinase: AYI71_10210.

Name of this pathway: Biosynthesis of nucleotide sugars - Limosilactobacillus oris
KEGG pathway lor01250
Class: Pathway map

Modules complete in this genome
  UDP-Glc biosynthesis, Glc => UDP-Glc (M00549)
  UDP-Gal biosynthesis, Gal => UDP-Gal (M00554)
  dTDP-L-Rha biosynthesis, Glc-1P => dTDP-L-Rha (M00793)
  UDP-GlcNAc biosynthesis, prokaryotes, Fru-6P => UDP-GlcNAc (M00909)
  UDP-MurNAc biosynthesis, Fru-6P => UDP-MurNAc (M00995)
  UDP-Galf biosynthesis, UDP-Glc => UDP-Galf (M01004)
